Pentose and glucuronate interconversions in Homo sapiens
Subsystem of Generic genome-scale metabolic model of Homo sapiens (QuantitativeBiology/ai-hackathon-humangem), a genome-scale metabolic model of Homo sapiens. It holds 16 reactions and 10 genes.

1. xylitol:NADP+ oxidoreductase, EC 1.1.1.21
   D-xylose + H+ + NADPH <-> NADP+ + xylitol  (cytosol)
   Genes: AKR1B1

2. xylitol:NAD oxidoreductase, EC 1.1.1.15
   NAD+ + xylitol -> H+ + L-xylulose + NADH  (cytosol)
   Evidence: PMID 13373783

3. Xylitol:NADP+ 4-oxidoreductase (L-xylulose-forming), EC 1.1.1.10
   H+ + L-xylulose + NADPH -> NADP+ + xylitol  (cytosol)
   Genes: DCXR
   Evidence: PMID 28341, 4397414, 6821187

4. xylitol:NAD+ 2-oxidoreductase (D-xylulose-forming), EC 1.1.1.9
   NAD+ + xylitol -> D-xylulose + H+ + NADH  (cytosol)
   Genes: SORD

5. ATP:D-xylulose 5-phosphotransferase, EC 2.7.1.17
   ADP + D-xylulose-5-phosphate + H+ <-> ATP + D-xylulose  (cytosol)
   Genes: XYLB

6. L-arabinitol:NAD+ 4-oxidoreductase (L-xylulose-forming)
   H+ + L-xylulose + NADH <-> L-arabitol + NAD+  (cytosol)

7. 3-Dehydro-L-gulonate carboxy-lyase
   3-dehydro-L-gulonate + H+ <-> CO2 + L-xylulose  (cytosol)

8. D-xylose:NADP+ 1-oxidoreductase, EC 1.1.1.179
   D-xylose + NADP+ -> D-xylonolactone + H+ + NADPH  (cytosol)
   Genes: DHDH

9. L-Arabitol:NADP+ 1-oxidoreductase, EC 1.1.1.21, 1.1.1.2
   H+ + L-arabinose + NADPH -> L-arabitol + NADP+  (cytosol)
   Genes: AKR7A2 or AKR1B1 or AKR1A1

10. L-gulonate:NADP+ 6-oxidoreductase, EC 1.1.1.19, 1.1.1.2
   glucuronate + H+ + NADPH <-> L-gulonate + NADP+  (endoplasmic reticulum)
   Genes: AKR1A1

11. L-Gulonate:NAD+ 3-oxidoreductase, EC 1.1.1.45
   3-dehydro-L-gulonate + H+ + NADH <-> L-gulonate + NAD+  (cytosol)
   Genes: CRYL1

12. L-gulonate:NADP+ 6-oxidoreductase, EC 1.1.1.2
   glucuronate + H+ + NADPH <-> L-gulonate + NADP+  (cytosol)
   Genes: AKR1A1
   Evidence: PMID 1748675

13. ATP:D-ribulose 5-phosphotransferase, EC 2.7.1.15
   ATP + D-ribulose -> ADP + H+ + ribulose-5-phosphate  (cytosol)
   Genes: RBKS

14. ALG5 dolichyl-phosphate beta-glucosyltransferase (UDP-glucuronate), EC 2.4.1.117
   H2O + UDP-glucuronate -> D-glucuronate 1-phosphate + 2 H+ + UMP  (cytosol)
   Genes: ALG5

15. D-glucuronate 1-phosphate hydrolysis
   D-glucuronate 1-phosphate + H2O -> glucuronate + Pi  (cytosol)

16. UDP-glucuronate glucuronohydrolase, EC 4.1.1.35
   H2O + UDP-glucuronate -> glucuronate + H+ + UDP  (cytosol)